One subsystem of Gut microbiome atlas model msp_0195, a genome-scale metabolic model of Desulfovibrio piger (metagenomic species pangenome msp_0195): 3 reactions.
The model file names no subsystems; reactions are grouped by the subsystem or pathway that their identifiers have in BiGG, VMH, KEGG or MetaCyc, so a group may be only a fragment of its pathway.

1. Glutathione: 5-HPETE oxidoreductase, EC 1.11.1.9
   2 GSH + 5(S)-HPETE → H2O + Oxidized glutathione + 5-HETE  (cytosol)

2. Glutathione: 15-HPETE oxidoreductase, EC 1.11.1.9
   2 GSH + 15(S)-HPETE → H2O + Oxidized glutathione + 15(S)-HETE  (cytosol)

3. (5-Glutamyl)-peptide:amino-acid 5-glutamyltransferase, EC 2.3.2.2
   Leukotriene C4 + Amino acid ⇌ LTD4 + 5-L-Glutamyl amino acid  (cytosol)

Subsystem: Arachidonic acid metabolism